Chlamydia_trachomatis_D/UW-3/CX_SEED_model (yw595/SEED): Ubiquinone and other terpenoid-quinone biosynthesis
Organism: Chlamydia trachomatis
5 reactions and 2 genes.
The model file names no subsystems; reactions are grouped by the subsystem or pathway that their identifiers have in BiGG, VMH, KEGG or MetaCyc, so a group may be only a fragment of its pathway.

1. chorismate pyruvate-lyase (4-hydroxybenzoate-forming), EC 4.1.3.40
   Chorismate → Pyruvate + 4-Hydroxybenzoate  (cytosol)
   Genes: AUTOCOMPLETION

2. rxn03394, EC 1.14.13.-
   NADPH + O2 + H+ + 2-Octaprenylphenol → H2O + NADP + 2-Octaprenyl-6-hydroxyphenol  (cytosol)
   Genes: AUTOCOMPLETION

3. 2-octaprenyl-6-hydroxyphenol methylase, EC 2.1.1.64
   S-Adenosyl-L-methionine + 2-Octaprenyl-6-hydroxyphenol ⇌ S-Adenosyl-homocysteine + H+ + 2-Octaprenyl-6-methoxyphenol  (cytosol)
   Genes: INITIALGAPFILLING

4. 3-demethylubiquinone-9 3-o-methyltransferase, EC 2.1.1.64
   S-Adenosyl-L-methionine + 2-Octaprenyl-3-methyl-5-hydroxy-6-methoxy-1,4-benzoquinone ⇌ S-Adenosyl-homocysteine + Ubiquinone-8  (cytosol)
   Genes: AUTOCOMPLETION

5. 2-Octaprenyl-3-methyl-6-methoxy-1,4-benzoquinone ,NADPH2:oxygen, EC 1.14.13.-
   NADPH + O2 + 2-Octaprenyl-3-methyl-6-methoxy-1,4-benzoquinone → H2O + NADP + 2-Octaprenyl-3-methyl-5-hydroxy-6-methoxy-1,4-benzoquinone  (cytosol)
   Genes: AUTOCOMPLETION

Genes: INITIALGAPFILLING, AUTOCOMPLETION